One subsystem of AGORA 1.03 Brevibacterium massiliense 5401308, a genome-scale metabolic model of Brevibacterium massiliense 5401308: 10 reactions and 13 genes.

1. Alanine Racemase, EC 5.1.1.1
   L-alanine ⇌ D-alanine  (cytosol)
   Genes: 1176165.3.peg.2019

2. D-alanine--D-alanine ligase (EC 6.3.2.4)
   2 D-alanine + ATP → ADP + D-Alanyl-D-alanine + H+ + phosphate  (cytosol)
   Genes: unknown gene

3. D-Amino acid dehydrogenase, EC 1.4.99.1
   D-alanine + FAD + H2O → FADH2 + Ammonium + pyruvate  (cytosol)
   Genes: g.25151.CDS.1287 or g.25151.CDS.1998

4. ala-L[c]:3-oxopropanoate aminotransferase
   2-methyl-3-oxopropanoate + L-alanine ⇌ (S)-3-aminoisobutyric acid + pyruvate  (cytosol)
   Genes: g.25151.CDS.13

5. N-Acetyl-L-Aspartate Amidohydrolase, EC 3.5.1.14, 3.5.1.15
   N-acetyl-L-aspartate(2-) + H2O → acetate + L-aspartate(1-)  (cytosol)
   Genes: g.25151.CDS.608

6. Argininosuccinate Synthase, EC 6.3.4.5
   L-aspartate(1-) + ATP + L-citrulline → AMP + N(omega)-(L-Arginino)succinate + H+ + Diphosphate  (cytosol)
   Genes: 1176165.3.peg.930

7. Argininosuccinate Lyase, EC 4.3.2.1
   N(omega)-(L-Arginino)succinate ⇌ L-argininium(1+) + Fumarate  (cytosol)
   Genes: 1176165.3.peg.931

8. L-aspartase, EC 4.3.1.1
   L-aspartate(1-) → Fumarate + Ammonium  (cytosol)
   Genes: 1176165.3.peg.452

9. Aspartate Transaminase, EC 2.6.1.1
   2-Oxoglutarate + L-aspartate(1-) ⇌ L-glutamate(1-) + Oxaloacetate  (cytosol)
   Genes: 1176165.3.peg.1301 or 1176165.3.peg.1461 or 1176165.3.peg.259 or 1176165.3.peg.326

10. L-Asparagine Amidohydrolase / Cyanoamino Acid Metabolism / Nitrogen Metabolism Ec:3.5.1.1 Ec:3.5.1.38
   L-asparagine + H2O → L-aspartate(1-) + Ammonium  (cytosol)
   Genes: 1176165.3.peg.358

Genes: 1176165.3.peg.2019, 1176165.3.peg.931, 1176165.3.peg.930, 1176165.3.peg.452, 1176165.3.peg.1301, 1176165.3.peg.1461, 1176165.3.peg.259, 1176165.3.peg.326, g.25151.CDS.1287, g.25151.CDS.1998, g.25151.CDS.13, g.25151.CDS.608, 1176165.3.peg.358

Subsystem: Alanine and aspartate metabolism